One subsystem of Model Exported from COBRA Toolbox (emilpaulitz/PCM), a genome-scale metabolic model of Arabidopsis thaliana: 8 reactions and 4 genes.

reaction | equation | compartment | EC | gene rule | PMID
glycerol 3-phosphate acyltransferase | sn-Glycerol 3-phosphate [chloroplast] + [FA0706] 16:0-acp [Hexadecanoyl-[acyl-carrier-protein]] [chloroplast] + 127.326 prot_Q43307 [chloroplast] => holo-[acyl-carrier-protein] [chloroplast] + [GP1005] LPA(16:0/0:0) [chloroplastMembrane] | several | 2.3.1.15 | ATS1 | -
glycerol 3-phosphate acyltransferase | sn-Glycerol 3-phosphate [chloroplast] + [FA0706] 16:0-acp [Hexadecanoyl-[acyl-carrier-protein]] [chloroplast] + 2093.74 prot_Q9MAP7 [chloroplast] => holo-[acyl-carrier-protein] [chloroplast] + [GP1005] LPA(16:0/0:0) [chloroplastMembrane] | several | 2.3.1.15 | SBT3.5 | -
glycerol 3-phosphate acyltransferase | sn-Glycerol 3-phosphate [chloroplast] + [FA0706] 16:0-acp [Hexadecanoyl-[acyl-carrier-protein]] [chloroplast] + 2081.94 prot_F4HPF1 [chloroplast] => holo-[acyl-carrier-protein] [chloroplast] + [GP1005] LPA(16:0/0:0) [chloroplastMembrane] | several | 2.3.1.15 | AT1G32950 | -
glycerol 3-phosphate acyltransferase | sn-Glycerol 3-phosphate [chloroplast] + [FA0706] 16:0-acp [Hexadecanoyl-[acyl-carrier-protein]] [chloroplast] + 2112.12 prot_Q9MAP5 [chloroplast] => holo-[acyl-carrier-protein] [chloroplast] + [GP1005] LPA(16:0/0:0) [chloroplastMembrane] | several | 2.3.1.15 | SBT3.3 | -
glycerol 3-phosphate acyltransferase | sn-Glycerol 3-phosphate [chloroplast] + [FA0706] 18:1(9Z)-acp [Oleoyl-(acyl-carrier-protein)] [chloroplast] + 127.326 prot_Q43307 [chloroplast] => holo-[acyl-carrier-protein] [chloroplast] + [GP1005] LPA(18:1(9Z)/0:0), prokaryotic [chloroplastMembrane] | several | 2.3.1.15 | ATS1 | -
glycerol 3-phosphate acyltransferase | sn-Glycerol 3-phosphate [chloroplast] + [FA0706] 18:1(9Z)-acp [Oleoyl-(acyl-carrier-protein)] [chloroplast] + 2093.74 prot_Q9MAP7 [chloroplast] => holo-[acyl-carrier-protein] [chloroplast] + [GP1005] LPA(18:1(9Z)/0:0), prokaryotic [chloroplastMembrane] | several | 2.3.1.15 | SBT3.5 | -
glycerol 3-phosphate acyltransferase | sn-Glycerol 3-phosphate [chloroplast] + [FA0706] 18:1(9Z)-acp [Oleoyl-(acyl-carrier-protein)] [chloroplast] + 2081.94 prot_F4HPF1 [chloroplast] => holo-[acyl-carrier-protein] [chloroplast] + [GP1005] LPA(18:1(9Z)/0:0), prokaryotic [chloroplastMembrane] | several | 2.3.1.15 | AT1G32950 | -
glycerol 3-phosphate acyltransferase | sn-Glycerol 3-phosphate [chloroplast] + [FA0706] 18:1(9Z)-acp [Oleoyl-(acyl-carrier-protein)] [chloroplast] + 2112.12 prot_Q9MAP5 [chloroplast] => holo-[acyl-carrier-protein] [chloroplast] + [GP1005] LPA(18:1(9Z)/0:0), prokaryotic [chloroplastMembrane] | several | 2.3.1.15 | SBT3.3 | -

Subsystem: lysophosphatidic acid synthesis, chloroplast